A KEGG organism pathway
Organism: Bacillus sp. N1-1 (Prokaryotes > Bacteria > Bacilli > Bacillus)
Derived from the reference map by orthology, which does not show that the pathway is active here.
Only part of this genome's gene assignments is listed here.

## Reactions
- 3-Oxopropanoate => Acetyl-CoA. 3-Oxopropanoate + CoA + NAD+ <=> Acetyl-CoA + CO2 + NADH + H+ (R00705, EC 1.2.1.18, 1.2.1.27). Catalysed by malonate-semialdehyde dehydrogenase (acetylating) / methylmalonate-semialdehyde dehydrogenase: mmsA (GNK04_06285), mmsA (GNK04_11690).
- 3-Oxopropanoate => Acetyl-CoA. 3-Oxopropanoate + CoA + NADP+ <=> Acetyl-CoA + CO2 + NADPH + H+ (R00706, EC 1.2.1.18). Catalysed by malonate-semialdehyde dehydrogenase (acetylating) / methylmalonate-semialdehyde dehydrogenase: mmsA.
- beta-Alanine <=> 3-Oxopropanoate. beta-Alanine + 2-Oxoglutarate <=> 3-Oxopropanoate + L-Glutamate (R00908, EC 2.6.1.19). Catalysed by 4-aminobutyrate aminotransferase / (S)-3-amino-2-methylpropionate transaminase / 5-aminovalerate transaminase: gabT (GNK04_20100).
- L-Aspartate => beta-Alanine. L-Aspartate <=> beta-Alanine + CO2 (R00489, EC 4.1.1.11). Catalysed by aspartate 1-decarboxylase: panD (GNK04_13110).
- 5,6-Dihydrouracil <=> Uracil. 5,6-Dihydrouracil + NAD+ <=> Uracil + NADH + H+ (R00977, EC 1.3.1.1). Catalysed by dihydropyrimidine dehydrogenase (NAD+) subunit PreA: preA (GNK04_11660).

Name of this pathway: beta-Alanine metabolism - Bacillus sp. N1-1
KEGG pathway bacn00410
Class: Metabolism > Metabolism of other amino acids
